Cardiolipin Biosynthesis CL(a-13:0/24:0/25:0/25:0) (SMP0288205)

Organism: Homo sapiens
Category: Metabolite Pathway / Metabolic

Summary
Cardiolipin (CL) is an important component of the inner mitochondrial membrane where it constitutes about 20% of the total lipid composition. It is essential for the optimal function of numerous enzymes that are involved in mitochondrial energy metabolism (Wikipedia). Cardiolipin biosynthesis occurs mainly in the mitochondria, but there also exists an alternative synthesis route for CDP-diacylglycerol that takes place in the endoplasmic reticulum. This second route may supplement this pathway. All membrane-localized enzymes are coloured dark green in the image. First, dihydroxyacetone phosphate (or glycerone phosphate) from glycolysis is used by the cytosolic enzyme glycerol-3-phosphate dehydrogenase [NAD(+)] to synthesize sn-glycerol 3-phosphate. Second, the mitochondrial outer membrane enzyme glycerol-3-phosphate acyltransferase esterifies an acyl-group to the sn-1 position of sn-glycerol 3-phosphate to form 1-acyl-sn-glycerol 3-phosphate (lysophosphatidic acid or LPA). Third, the enzyme 1-acyl-sn-glycerol-3-phosphate acyltransferase converts LPA into phosphatidic acid (PA or 1,2-diacyl-sn-glycerol 3-phosphate) by esterifying an acyl-group to the sn-2 position of the glycerol backbone. PA is then transferred to the inner mitochondrial membrane to continue cardiolipin synthesis. Fourth, magnesium-dependent phosphatidate cytidylyltransferase catalyzes the conversion of PA into CDP-diacylglycerol. Fifth, CDP-diacylglycerol--glycerol-3-phosphate 3-phosphatidyltransferase synthesizes phosphatidylglycerophosphate (PGP). Sixth, phosphatidylglycerophosphatase and protein-tyrosine phosphatase dephosphorylates PGP to form phosphatidylglycerol (PG). Last, cardiolipin synthase catalyzes the synthesis of cardiolipin by transferring a phosphatidyl group from a second CDP-diacylglycerol to PG. It requires a divalent metal cation cofactor.

References
PMID 16678169, PMID 21173190, PMID 22409430, PMID 16460752, PMID 24549054, PMID 7772607, PMID 14702039, PMID 17974005